One subsystem of MegaModel for ASV01125;seqs=10675;samples=14 from 1 members (ModelSEED/MicrobiomeNotebooks), a genome-scale metabolic model of an organism or community that the file does not name: 4 reactions and 4 genes.
The model file names no subsystems; reactions are grouped by the subsystem or pathway that their identifiers have in BiGG, VMH, KEGG or MetaCyc, so a group may be only a fragment of its pathway.

1. allophanate hydrolase, EC 3.5.1.54
   Allophanate + H2O + 3 H+ -> 2 CO2 + 2 Ammonium  (cytosol)
   Genes: CKV72_RS02655 and CKV72_RS02660

2. Carbamate kinase, EC 2.7.2.2
   ATP + CO2 + Ammonium <-> ADP + Carbamoyl phosphate + 2 H+  (cytosol)
   Genes: CKV72_RS10780

3. Carboxylic Acid Dissociation, EC 4.2.1.1
   CO2 + H2O <-> H+ + Bicarbonate  (cytosol)

4. Nitrite reductase (NADP), EC 1.7.1.4
   5 H+ + 3 NADPH + Nitrite -> 2 H2O + 3 NADP+ + Ammonium  (cytosol)
   Genes: CKV72_RS10765

Subsystem: Nitrogen metabolism